AGORA2 Clostridium massilioamazoniensis ND2: Methionine and cysteine metabolism
Organism: Clostridium massilioamazoniensis ND2
16 reactions and 16 genes.

1. Adenosylhomocysteinase, EC 3.3.1.1
   S-Adenosyl-L-homocysteine + H2O <=> Adenosine + L-homocysteine  (cytosol)
   Genes: Clostridium_massilioamazoniensis_ND2.RAST.CDS.1006

2. O-Acetyl-L-homoserine acetate-lyase, EC 2.5.1.49
   O-Acetyl-L-homoserine + Reduced thioredoxin + thiosulfate(2-) <=> Acetate + H+ + L-homocysteine + Sulfite + Oxidized thioredoxin  (cytosol)
   Genes: Clostridium_massilioamazoniensis_ND2.RAST.CDS.2996

3. cysteine synthase (Thiosulfate), EC 2.5.1.47
   O-Acetyl-L-serine + Reduced thioredoxin + thiosulfate(2-) <=> Acetate + L-cysteine + H+ + Sulfite + Oxidized thioredoxin  (cytosol)
   Genes: Clostridium_massilioamazoniensis_ND2.RAST.CDS.1664

4. Cysteine Desulfhydrase, EC 4.4.1.1
   L-cysteine + H2O => Hydrogen sulfide + Ammonium + Pyruvate  (cytosol)
   Genes: Clostridium_massilioamazoniensis_ND2.RAST.CDS.1801

5. O-acetylhomoserine (thiol)-lyase, EC 2.5.1.49
   O-Acetyl-L-homoserine + Hydrogen sulfide => Acetate + H+ + L-homocysteine  (cytosol)
   Genes: Clostridium_massilioamazoniensis_ND2.RAST.CDS.2996

6. 5-MethyltetrahydrofolateL-homocysteine S-methyltransferase, EC 2.1.1.13
   5-Methyltetrahydrofolate + L-homocysteine <=> H+ + L-methionine + 5,6,7,8-Tetrahydrofolate  (cytosol)
   Genes: Clostridium_massilioamazoniensis_ND2.RAST.CDS.3284 or Clostridium_massilioamazoniensis_ND2.RAST.CDS.3285

7. Methionine Adenosyltransferase, EC 2.5.1.6
   ATP + H2O + L-methionine => S-Adenosyl-L-methionine + phosphate + Diphosphate  (cytosol)
   Genes: Clostridium_massilioamazoniensis_ND2.RAST.CDS.2836

8. L-methionine-S-oxide reductase, reversible, EC 1.8.4.13, 1.8.4.14
   L-Methionine Sulfoxide + Reduced thioredoxin <=> H2O + L-methionine + Oxidized thioredoxin  (cytosol)
   Genes: Clostridium_massilioamazoniensis_ND2.RAST.CDS.1359

9. cysteine synthase, EC 2.5.1.47
   O-Acetyl-L-serine + Hydrogen sulfide => Acetate + L-cysteine + H+  (cytosol)
   Genes: Clostridium_massilioamazoniensis_ND2.RAST.CDS.1664

10. O-succinylhomoserine lyase (H2S), irreversible, EC 4.2.99.9
   Hydrogen sulfide + O-Succinyl-L-homoserine => H+ + L-homocysteine + Succinate  (cytosol)
   Genes: Clostridium_massilioamazoniensis_ND2.RAST.CDS.2996

11. S-adenosylhomocysteine nucleosidase reversible, EC 3.2.2.9
   S-Adenosyl-L-homocysteine + H2O <=> Adenine + S-Ribosyl-L-homocysteine  (cytosol)
   Genes: Clostridium_massilioamazoniensis_ND2.RAST.CDS.3485 and Clostridium_massilioamazoniensis_ND2.RAST.CDS.3485

12. S-ribosylhomocysteine cleavage enzyme, EC 4.4.1.21
   S-Ribosyl-L-homocysteine => 4,5-dihydroxy-2,3-pentanedione + L-homocysteine  (cytosol)
   Genes: Clostridium_massilioamazoniensis_ND2.RAST.CDS.3286

13. cystathionine b-lyase, EC 4.4.1.8
   L-cystathionine + H2O => L-homocysteine + Ammonium + Pyruvate  (cytosol)
   Genes: Clostridium_massilioamazoniensis_ND2.RAST.CDS.1801

14. homoserine O-succinyltransferase, EC 2.3.1.46
   L-homoserine + Succinyl-CoA => CoA + O-Succinyl-L-homoserine  (cytosol)
   Genes: Clostridium_massilioamazoniensis_ND2.RAST.CDS.2995

15. Serine acetyltransferase (EC 2.3.1.30)
   Acetyl-CoA + L-serine => O-Acetyl-L-serine + CoA  (cytosol)
   Genes: Clostridium_massilioamazoniensis_ND2.RAST.CDS.1665

16. L-Serine Ammonia-Lyase Ec:4.3.1.17
   L-serine => Ammonium + Pyruvate  (cytosol)
   Genes: (Clostridium_massilioamazoniensis_ND2.RAST.CDS.3377 or Clostridium_massilioamazoniensis_ND2.RAST.CDS.1367) and (Clostridium_massilioamazoniensis_ND2.RAST.CDS.1366 or Clostridium_massilioamazoniensis_ND2.RAST.CDS.3376)